31973.0 (lanl/friendlyNets): genome-scale metabolic model of Eggerthia catenaformis
File 31973.0.xml in the GitHub repository lanl/friendlyNets.

The model has 1013 reactions, 987 metabolites and 612 genes. Metabolites by compartment: cytosol 889, extracellular space 98.
The model file names no subsystems; reactions are grouped by the subsystem or pathway that their identifiers have in BiGG, VMH, KEGG or MetaCyc, so a group may be only a fragment of its pathway.

Subsystems (reactions, genes):
- Reactions with no subsystem: 269, 201
- Transport: 108, 86
- Exchange and demand reactions: 101, 0
- Purine metabolism: 56, 39
- Pyrimidine metabolism: 56, 35
- Fatty acid biosynthesis: 24, 12
- Glycine, serine and threonine metabolism: 19, 35
- Cysteine and methionine metabolism: 17, 17
- Porphyrin and chlorophyll metabolism: 16, 4
- Phenylalanine, tyrosine and tryptophan biosynthesis: 14, 13
- Glycolysis / Gluconeogenesis: 13, 38
- Nicotinate and nicotinamide metabolism: 13, 9
- Alanine, aspartate and glutamate metabolism: 13, 19
- Terpenoid backbone biosynthesis: 13, 7
- Ubiquinone and other terpenoid-quinone biosynthesis: 13, 9
- Arginine and proline metabolism: 11, 10
- Histidine metabolism: 11, 13
- Pentose phosphate pathway: 11, 11
- Amino sugar and nucleotide sugar metabolism: 11, 10
- Pantothenate and CoA biosynthesis: 10, 7
- Fatty Acid Degradation: 10, 5
- Galactose metabolism: 10, 13
- One carbon pool by folate: 9, 7
- Lysine biosynthesis: 9, 8
- biotin biosynthesis I: 9, 4
- Fatty acid elongation: 7, 2
- Glyoxylate and dicarboxylate metabolism: 7, 8
- Peptidoglycan biosynthesis: 6, 4
- Citrate cycle (TCA cycle): 6, 5
- Starch and sucrose metabolism: 6, 6
- Biotin metabolism: 6, 2
- Fructose and mannose metabolism: 5, 5
- Glycerophospholipid metabolism: 5, 4
- Riboflavin metabolism: 5, 3
- Pyruvate metabolism: 5, 8
- Vitamin B6 metabolism: 5, 3
- Methane metabolism: 4, 4
- Phenylalanine metabolism: 4, 25
- Folate biosynthesis: 4, 4
- Propanoate metabolism: 4, 22
- Glutathione metabolism: 4, 6
- Carbon fixation in photosynthetic organisms: 3, 2
- D-Glutamine and D-glutamate metabolism: 3, 3
- Glycerolipid metabolism: 3, 19
- cyanophycin metabolism: 3, 1
- ubiquinol-8 biosynthesis (eukaryotic): 3, 0
- glycine biosynthesis II: 3, 0
- Benzoate degradation: 2, 2
- beta-Alanine metabolism: 2, 2
- Valine, leucine and isoleucine biosynthesis: 2, 1
- Taurine and hypotaurine metabolism: 2, 2
- Streptomycin biosynthesis: 2, 3
- Valine, leucine and isoleucine degradation: 2, 2
- Aminobenzoate degradation: 2, 3
- Sulfur metabolism: 2, 3
- Butanoate metabolism: 2, 3
- ATP biosynthesis: 2, 7
- Tyrosine metabolism: 2, 1
- D-Alanine metabolism: 2, 2
- Thiamine metabolism: 2, 2
- aerobic respiration I (cytochrome c): 2, 6
- enterobacterial common antigen biosynthesis: 2, 2
- long-chain fatty acid activation: 2, 2
- molybdenum cofactor biosynthesis: 2, 2
- superpathway of chorismate metabolism: 2, 0
- L-methionine biosynthesis I: 2, 0
- Biosynthesis of siderophore group nonribosomal peptides: 1, 1
- superpathway of (Kdo)2-lipid A biosynthesis: 1, 1
- (aminomethyl)phosphonate degradation: 1, 1
- L-lysine biosynthesis I: 1, 1
- Pentose and glucuronate interconversions: 1, 1
- L-idonate degradation: 1, 1
- rubber biosynthesis: 1, 1
- glycerol degradation V: 1, 2
- superpathway of methylglyoxal degradation: 1, 1
- Carbon fixation pathways in prokaryotes: 1, 2
- ketogluconate metabolism: 1, 1
- Lipopolysaccharide biosynthesis: 1, 2
- 9-decynoate biosynthesis: 1, 2
- sedoheptulose bisphosphate bypass: 1, 3
- S-methyl-5'-thioadenosine degradation III: 1, 1
- methylerythritol phosphate pathway I: 1, 1
- glycogen degradation I: 1, 2
- Nitrogen metabolism: 1, 0
- Lysine degradation: 1, 0
- Tryptophan metabolism: 1, 0
- L-lysine degradation VII: 1, 0
- poly(ribitol phosphate) wall teichoic acid biosynthesis I (B. subtilis): 1, 0
- Synthesis and degradation of ketone bodies: 1, 0
- pyridoxal 5'-phosphate biosynthesis II: 1, 0
- L-histidine degradation V: 1, 0
- mixed acid fermentation: 1, 0
- superpathway of bacteriochlorophyll a biosynthesis: 1, 0
- L-cysteine degradation II: 1, 0

Biomass reaction biomass: 0.00719528 Siroheme + 0.00719528 Calomide + 0.0544956 L-Tryptophan + 0.00719528 Heme + 0.0251172 Stearoylcardiolipin (B. subtilis) + 0.00309563 tcam + 0.00309563 Stearoyllipoteichoic acid (n=24), linked, D-alanine substituted + 0.00719528 Cl- + 0.0116907 dGTP + 0.00719528 S-Adenosyl-L-methionine + 0.409331 Glycine + 0.176189 L-Phenylalanine + RNA transcription + Protein biosynthesis + 0.161028 L-Proline + 0.00719528 Mn2+ + 0.00719528 Tetrahydrofolate + 0.00719528 FAD + 0.0151845 TTP + 0.0424026 GTP + 0.00309563 glycerol teichoic acid (n=45), linked, unsubstituted + 0.11104 L-Tyrosine + 0.0251172 Phosphatidylglycerol dioctadecanoyl + 0.186842 L-Threonine + 0.00309563 Stearoyllipoteichoic acid (n=24), linked, unsubstituted + 0.267561 L-Alanine + 0.00719528 Sulfate + 0.0261242 CTP + 0.00309563 Stearoyllipoteichoic acid (n=24), linked, glucose substituted + 0.261005 L-Glutamine + 0.0251172 phosphatidylethanolamine dioctadecanoyl + 41.2914 ATP + 0.00719528 NADP + 0.056954 L-Cysteine + 0.00719528 Fe2+ + 0.00719528 BIOT + 0.193398 L-Arginine + 0.00719528 Putrescine + 0.34746 L-Leucine + 0.00719528 UDP-N-acetylglucosamine + 0.00719528 CoA + 0.00719528 ACP + 0.00719528 Spermidine + 0.00309563 Stearoyllipoteichoic acid (n=24), linked, N-acetyl-D-glucosamine + 0.148326 L-Aspartate + 0.00719528 TPP + 0.00309563 glycerol teichoic acid (n=45), linked, D-ala substituted + 0.00719528 Mg + 0.00309563 Bactoprenyl diphosphate + 0.00719528 NAD + DNA replication + 0.261005 L-Glutamate + 0.00309563 Peptidoglycan polymer (n subunits) + 0.0151845 dATP + 0.00719528 FMN + 0.00719528 Ca2+ + 0.00719528 K+ + 0.216753 L-Serine + 0.00719528 GSH + 0.00719528 Zn2+ + 0.00719528 Menaquinone 8 + 0.307716 L-Valine + 0.148326 L-Asparagine + 41.257 H+ + 0.0819482 L-Histidine + 0.113498 L-Methionine + 0.0116907 dCTP + 0.00719528 Riboflavin + 0.270429 L-Isoleucine + 0.0282247 UTP + 0.00719528 5-Methyltetrahydrofolate + 0.00719528 fe3 + 0.323695 L-Lysine + 0.00719528 10-Formyltetrahydrofolate + 0.00309563 glycerol teichoic acid (n=45), linked, glucose substituted + 0.00719528 Ubiquinone-8 + 0.00719528 Co2+ + 0.00719528 Cu2+ + 0.00719528 Pyridoxal phosphate + 0.00719528 2-Demethylmenaquinone 8 => 0.00719528 Cobinamide + 0.00719528 Dimethylbenzimidazole + Biomass + 41.2498 Phosphate + 0.00719528 apo-ACP + 41.257 ADP + 0.0123825 Peptidoglycan polymer (n-1 subunits) + 45.354 H2O + 0.184897 PPi